One subsystem of Lactobacillus equi DPC 6820 (Tjmoutinho/Lactobacillus), a genome-scale metabolic model of Ligilactobacillus equi DPC 6820: 13 reactions and 14 genes.
The model file names no subsystems; reactions are grouped by the subsystem or pathway that their identifiers have in BiGG, VMH, KEGG or MetaCyc, so a group may be only a fragment of its pathway.

- CDPparatose <=> CDPtyvelose in the cytosol. CDP-3,6-dideoxy-D-glucose 2-epimerase (EC 5.1.3.10), encoded by 1392007_._3_._peg_._1574.
- H2O + N-Acetyl-D-glucosamine 6-phosphate <=> Acetate + D-Glucosamine phosphate in the cytosol. N-Acetyl-D-glucosamine-6-phosphate amidohydrolase (EC 3.5.1.25), encoded by 1392007_._3_._peg_._1279.
- H2O + D-Glucosamine phosphate => NH3 + D-fructose-6-phosphate in the cytosol. D-glucosamine-6-phosphate aminohydrolase (ketol isomerizing) (EC 3.5.99.6), encoded by 1392007_._3_._peg_._1217.
- D-Glucosamine1-phosphate <=> D-Glucosamine phosphate in the cytosol. D-Glucosamine 1-phosphate 1,6-phosphomutase (EC 5.4.2.10), encoded by 1392007_._3_._peg_._518 or 1392007_._3_._peg_._780.
- UTP + alpha-D-Xylose 1-phosphate <=> PPi + H+ + UDP-xylose in the cytosol. UTP:alpha-D-xylose-1-phosphate uridylyltransferase (EC 2.7.7.11), encoded by 1392007_._3_._peg_._193 or 1392007_._3_._peg_._569 or 1392007_._3_._peg_._840.
- NADP + UDP-MurNAc <=> NADPH + H+ + UDP-N-acetylglucosamine enolpyruvate in the cytosol. UDP-N-acetylmuramate:NADP+ oxidoreductase (EC 1.1.1.158, 1.3.1.98), encoded by 1392007_._3_._peg_._543.
- UDP-N-acetylglucosamine + Phosphoenolpyruvate <=> Phosphate + UDP-N-acetylglucosamine enolpyruvate in the cytosol. Phosphoenolpyruvate:UDP-N-acetyl-D-glucosamine 1-carboxyvinyl-transferase (EC 2.5.1.7), encoded by 1392007_._3_._peg_._1225 or 1392007_._3_._peg_._374.
- Acetyl-CoA + D-Glucosamine1-phosphate => CoA + H+ + N-Acetyl-D-glucosamine1-phosphate in the cytosol. Acetyl-CoA:D-glucosamine-1-phosphate N-acetyltransferase (EC 2.3.1.157), encoded by 1392007_._3_._peg_._1210 and 1392007_._3_._peg_._1210.
- UTP + N-Acetyl-D-glucosamine1-phosphate <=> PPi + UDP-N-acetylglucosamine in the cytosol. UTP:N-acetyl-alpha-D-glucosamine-1-phosphate uridylyltransferase (EC 2.7.7.23), encoded by 1392007_._3_._peg_._1210 and 1392007_._3_._peg_._1210.
- H2O + UDP-N-acetylglucosamine => UDP + N-Acetyl-D-mannosamine in the cytosol. UDP-N-acetyl-D-glucosamine 2-epimerase (EC 3.2.1.183, 5.1.3.14), encoded by 1392007_._3_._peg_._1574.
- UDP-N-acetylglucosamine <=> UDP-N-acetyl-D-galactosamine in the cytosol. UDP-N-acetyl-D-glucosamine 4-epimerase (EC 5.1.3.2, 5.1.3.7), encoded by 1392007_._3_._peg_._1095.
- UDP-N-acetylglucosamine <=> UDP-N-acetyl-D-mannosamine in the cytosol. UDP-N-acetyl-D-glucosamine 2-epimerase (EC 5.1.3.14), encoded by 1392007_._3_._peg_._1574.
- ATP + D-Galacturonate <=> ADP + H+ + D-Galacturonate 1-phosphate in the cytosol. ATP:D-galacturonate 1-phosphotransferase (EC 2.7.1.44), encoded by 1392007_._3_._peg_._1073.

Genes: 1392007_._3_._peg_._1574, 1392007_._3_._peg_._1095, 1392007_._3_._peg_._1279, 1392007_._3_._peg_._193, 1392007_._3_._peg_._569, 1392007_._3_._peg_._840, 1392007_._3_._peg_._1217, 1392007_._3_._peg_._543, 1392007_._3_._peg_._1225, 1392007_._3_._peg_._374, 1392007_._3_._peg_._1210, 1392007_._3_._peg_._1073, 1392007_._3_._peg_._518, 1392007_._3_._peg_._780

Subsystem: Amino sugar and nucleotide sugar metabolism